Aromatic Compound degradation in Clostridium asparagiforme DSM 15981
Subsystem of EMBL GEMs Clostridium asparagiforme DSM 15981, a genome-scale metabolic model of Clostridium asparagiforme DSM 15981. It holds 7 reactions and 5 genes.
The model file names no subsystems; reactions are grouped by the subsystem or pathway that their identifiers have in BiGG, VMH, KEGG or MetaCyc, so a group may be only a fragment of its pathway.

- CoA + 4 H+ + O-Succinylbenzoyl-CoA <=> Succinyl-CoA + Benzoyl-CoA in the cytosol. Benzoylsuccinyl-CoA thiolase, no gene assigned.
- 4 H+ + Succinyl-CoA + Benzoate <=> Succinate + Benzoyl-CoA in the cytosol. Succinyl:benzoate CoA transferase, no gene assigned.
- NAD+ + Benzyl alcohol <=> H+ + NADH + Benzaldehyde in the cytosol. Benzyl alcohol dehydrogenase (EC 1.1.1.90), encoded by NQ535_RS04490.
- H2O + NAD+ + Benzaldehyde => 2 H+ + NADH + Benzoate in the cytosol. Benzaldehyde dehydrogenase (EC 1.2.1.29), encoded by NQ535_RS04485.
- H2O + NAD+ + 4-Hydroxybenzaldehyde => 4-Hydroxybenzoate + 2 H+ + NADH in the cytosol. VNDH 2 (EC 1.2.1.64), encoded by NQ535_RS04485.
- 4-Hydroxybenzoate + ATP + CoA => AMP + Diphosphate + 4 hydroxybenoyl CoA in the cytosol. 4-hydroxybenzoate--coenzyme A ligase (EC 6.2.1.27), no gene assigned.
- 6 H+ + 4 hydroxybenoyl CoA + Ferredoxin (reduced form 4:2) => H2O + Benzoyl-CoA + Ferredoxin (oxidized form 4:2) in the cytosol. 4-hydroxybenzoylCoA reducatse, encoded by NQ535_RS14160 and NQ535_RS14155 and WP_007711968.1.

Genes: NQ535_RS14160, NQ535_RS14155, WP_007711968.1, NQ535_RS04490, NQ535_RS04485